Glycolysis/gluconeogenesis in Streptococcus pneumoniae BS397
Subsystem of AGORA2 Streptococcus pneumoniae BS397, a genome-scale metabolic model of Streptococcus pneumoniae BS397, version 2.01. It holds 30 reactions and 29 genes.

reaction | equation | compartment | EC | gene rule | PMID
6PHBG: 6-phospho-beta-glucosidase | H2O + Salicin 6-phosphate -> 2-(Hydroxymethyl)phenol + D-Glucose 6-phosphate | cytosol | 3.2.1.86 | CGSSPBS397_RS16155 or CGSSPBS397_RS16835 | -
G6PI: alpha-D-Glucose 6-phosphate ketol-isomerase | D-Glucose 6-phosphate <-> beta-D-glucose 6-phosphate | cytosol | 5.3.1.9 | CGSSPBS397_RS18660 | -
G6PI3: beta-D-Glucose 6-phosphate ketol-isomerase | beta-D-glucose 6-phosphate <-> D-Fructose 6-phosphate | cytosol | 5.3.1.9 | CGSSPBS397_RS18660 | -
PFK: Phosphofructokinase | ATP + D-Fructose 6-phosphate -> ADP + D-Fructose 1,6-bisphosphate + H+ | cytosol | 2.7.1.11 | 512767.4.1530_22.peg | -
FBA: Fructose-Bisphosphate Aldolase | D-Fructose 1,6-bisphosphate <-> Dihydroxyacetone phosphate + Glyceraldehyde 3-phosphate | cytosol | 4.1.2.13 | 512767.4.825_5.peg | -
TPI: Triose-Phosphate Isomerase | Dihydroxyacetone phosphate <-> Glyceraldehyde 3-phosphate | cytosol | 5.3.1.1 | 512767.4.1900_45.peg | -
D_GLY3PRi: glyceraldehyde-3-phosphate dehydrogenase (NADP+) irreversible | Glyceraldehyde 3-phosphate + H2O + NADP+ -> 3-Phospho-D-glycerate + 2 H+ + NADPH | cytosol | - | CGSSPBS397_RS20735 | -
PGK: Phosphoglycerate Kinase | 3-Phospho-D-glycerate + ATP <-> 3-Phospho-D-glyceroyl phosphate + ADP | cytosol | 2.7.2.3 | 512767.4.1742_30.peg | -
GAPD: Glyceraldehyde-3-Phosphate Dehydrogenase | Glyceraldehyde 3-phosphate + NAD+ + phosphate <-> 3-Phospho-D-glyceroyl phosphate + H+ + NADH | cytosol | 1.2.1.12, 1.2.1.59 | 512767.4.2072_11.peg | -
GAPD_NADP: D-Glyceraldehyde-3-phosphate:NADP+ oxidoreductase(phosphorylating) | Glyceraldehyde 3-phosphate + NADP+ + phosphate <-> 3-Phospho-D-glyceroyl phosphate + H+ + NADPH | cytosol | 1.2.1.13, 1.2.1.59 | 512767.4.1824_12.peg | -
PGM: Phosphoglycerate Mutase | D-Glycerate 2-phosphate <-> 3-Phospho-D-glycerate | cytosol | 5.4.2.1, 5.4.2.11, 5.4.2.12 | 512767.4.486_33.peg | -
PGI: Glucose-6-Phosphate Isomerase | D-Glucose 6-phosphate <-> D-Fructose 6-phosphate | cytosol | 5.3.1.9 | 512767.4.1366_27.peg | -
PGMT: Phosphoglucomutase | D-Glucose 1-phosphate <-> D-Glucose 6-phosphate | cytosol | 5.4.2.2, 5.4.2.5, 5.4.2.8 | CGSSPBS397_RS18555 | -
6PHBG2: Salicin 6 phosphate glucohydrolase | H2O + Salicin 6-phosphate -> 2-(Hydroxymethyl)phenol + beta-D-glucose 6-phosphate | cytosol | 3.2.1.86 | CGSSPBS397_RS16155 or CGSSPBS397_RS16835 | -
AB6PGH: Arbutin 6-phosphate glucohydrolase | Arbutin 6-phosphate + H2O -> D-Glucose 6-phosphate + Hydroquinone | cytosol | 3.2.1.86 | CGSSPBS397_RS16155 or CGSSPBS397_RS16835 | -
AB6PGH2: Arbutin 6-phosphate glucohydrolase | Arbutin 6-phosphate + H2O -> beta-D-glucose 6-phosphate + Hydroquinone | cytosol | 3.2.1.86 | CGSSPBS397_RS16155 or CGSSPBS397_RS16835 | -
ACS: Acetyl Coenzyme A Synthetase | Acetate + ATP + CoA -> Acetyl-CoA + AMP + Diphosphate | cytosol | 6.2.1.1 | - | -
PDHbr: pyruvate dehydrogenase (dihydrolipoamide) reversible | S-Acetyldihydrolipoamide + CoA <-> Acetyl-CoA + dihydrolipoamide | cytosol | 2.3.1.12 | CGSSPBS397_RS22320 | -
PDHc: pyruvate dehydrogenase (dihydrolipoamide dehydrogenase) | dihydrolipoamide + NAD+ -> H+ + lipoamide + NADH | cytosol | 1.8.1.4 | CGSSPBS397_RS22315 or CGSSPBS397_RS21160 | -
ALCD2x: alcohol dehydrogenase (ethanol) | Ethanol + NAD+ <-> Acetaldehyde + H+ + NADH | cytosol | 1.1.1.1, 1.1.1.71 | CGSSPBS397_RS22010 or CGSSPBS397_RS14055 or CGSSPBS397_RS15695 | -
BGLA1: 6-phospho-beta-glucosidase | 6-Phospho-beta-D-glucosyl-(1,4)-D-glucose + H2O -> D-Glucose 6-phosphate + D-glucose | cytosol | 3.2.1.86 | CGSSPBS397_RS16155 or CGSSPBS397_RS16835 | -
GALM1r: aldose 1-epimerase (glucose), reversible | beta D-glucose <-> D-glucose | cytosol | 5.1.3.3 | CGSSPBS397_RS12770 | -
HEX1: Hexokinase (D-Glucose:ATP) | ATP + D-glucose -> ADP + D-Glucose 6-phosphate + H+ | cytosol | 2.7.1.1, 2.7.1.2 | CGSSPBS397_RS16555 | -
ENO: Enolase | D-Glycerate 2-phosphate <-> H2O + Phosphoenolpyruvate | cytosol | 4.2.1.11 | 512767.4.1834_3.peg | -
PYK: Pyruvate Kinase | ADP + H+ + Phosphoenolpyruvate -> ATP + Pyruvate | cytosol | 2.7.1.40 | 512767.4.1531_36.peg | -
LDH_L: L-Lactate Dehydrogenase | L-lactate + NAD+ <-> H+ + NADH + Pyruvate | cytosol | 1.1.1.27 | CGSSPBS397_RS17435 | -
FRUK: fructose-1-phosphate kinase | ATP + D-Fructose 1-phosphate -> ADP + D-Fructose 1,6-bisphosphate + H+ | cytosol | 2.7.1.56 | CGSSPBS397_RS22455 and CGSSPBS397_RS21335 | -
GLGC: glucose-1-phosphate adenylyltransferase | ATP + D-Glucose 1-phosphate + H+ -> ADP alpha-D-glucoside(2-) + Diphosphate | cytosol | 2.7.7.27 | CGSSPBS397_RS20745 and CGSSPBS397_RS20750 | -
HEXb: ATPD-glucose 6-phosphotransferase | ATP + beta D-glucose -> ADP + beta-D-glucose 6-phosphate + H+ | cytosol | 2.7.1.1 | CGSSPBS397_RS16555 | -
PFK_2: Phosphofructokinase | ATP + D-Tagatose 6-phosphate -> ADP + H+ + D-Tagatose 1,6-biphosphate | cytosol | 2.7.1.11 | (CGSSPBS397_RS22455 and CGSSPBS397_RS21335) or CGSSPBS397_RS19415 | -

Genes: CGSSPBS397_RS16155, CGSSPBS397_RS16835, CGSSPBS397_RS22010, CGSSPBS397_RS14055, CGSSPBS397_RS15695, CGSSPBS397_RS20735, 512767.4.1834_3.peg, 512767.4.825_5.peg, CGSSPBS397_RS22455, CGSSPBS397_RS21335, CGSSPBS397_RS18660, CGSSPBS397_RS12770, 512767.4.2072_11.peg, 512767.4.1824_12.peg, CGSSPBS397_RS20745, CGSSPBS397_RS20750, CGSSPBS397_RS16555, CGSSPBS397_RS17435, CGSSPBS397_RS22320, CGSSPBS397_RS22315, CGSSPBS397_RS21160, 512767.4.1530_22.peg, CGSSPBS397_RS19415, 512767.4.1366_27.peg, 512767.4.1742_30.peg, 512767.4.486_33.peg, CGSSPBS397_RS18555, 512767.4.1531_36.peg, 512767.4.1900_45.peg